gimme_output (diCenzo-GC/Tn-Core): Glycerophospholipid metabolism
Organism: an organism or community that the file does not name
4 reactions and 3 genes.
The model file names no subsystems; reactions are grouped by the subsystem or pathway that their identifiers have in BiGG, VMH, KEGG or MetaCyc, so a group may be only a fragment of its pathway.

reaction | equation | compartment | EC | gene rule | PMID
rxn00616_c0: sn-Glycerol-3-phosphate:(acceptor) 2-oxidoreductase | Glycerol-3-phosphate + FAD <=> Glycerone-phosphate + FADH2 | cytosol | 1.1.5.3, 1.1.99.5 | smc02520 | -
rxn00612_c0: sn-Glycerol-3-phosphate:NADP+ 2-oxidoreductase | NADP + Glycerol-3-phosphate <=> H+ + NADPH + Glycerone-phosphate | cytosol | 1.1.1.94 | smc03229 | -
rxn00611_c0: sn-Glycerol-3-phosphate:NAD+ 2-oxidoreductase | NAD + Glycerol-3-phosphate <=> H+ + NADH + Glycerone-phosphate | cytosol | 1.1.1.8, 1.1.1.94 | smc03229 | -
rxn06971: CDP-diacylglycerol:choline O-phosphatidyltransferase | Choline + CDP-1,2-dioctadec-11-enoylglycerol => CMP + Lecithin | cytosol | 2.7.8.24 | smc00247 | - Closed in the default model.